AGORA2 Streptococcus agalactiae MRI Z1 198: Arginine and proline metabolism
Organism: Streptococcus agalactiae MRI Z1 198
18 reactions and 27 genes.

1. 1-Pyrroline-4-hydroxy-2-carboxylate aminohydrolase (decyclizing) (1P4H2CBXLAH), EC 3.5.4.22
   1-Pyrroline-4-hydroxy-2-carboxylate + Water + proton <=> 2,5-Dioxopentanoate + Ammonium  (cytosol)
   Genes: SAG0111_RS115230
   MetaNetX MNXR93752

2. 5-deoxyadenosine nuclosidase (5DOAN)
   5-Deoxyadenosine + Water => 5-deoxyribose + Adenine  (cytosol)

3. Adenosylmethionine Decarboxylase (ADMDC), EC 4.1.1.50
   S-Adenosyl-L-methionine + proton => S-Adenosylmethioninamine + Carbon dioxide  (cytosol)
   Rhea 15984; KEGG R00178; MetaNetX MNXR95455

4. L-Arginine:glycine amidinotransferase (ARGAMDTR)
   4-Aminobutanoate + L-arginine <=> 4-Guanidinobutanoate + Ornithine  (cytosol)
   Genes: SAG0111_RS117400 or fsa [WP_000873297.1] or SAG0111_RS112985 or SAG0111_RS113350

5. ornithine transaminase (ORNTA), EC 2.6.1.13
   2-Oxoglutarate + Ornithine => L-Glutamate 5-semialdehyde + L-glutamate  (cytosol)
   MetaNetX MNXR32050

6. glutamate 5-kinase (GLU5K), EC 2.7.2.11
   ATP + L-glutamate => ADP + L-Glutamate 5-phosphate  (cytosol)
   Genes: 1154835.3.728.peg
   MetaNetX MNXR32778

7. Arginine deiminase (ARGDA), EC 3.5.3.6
   L-arginine + Water => L-citrulline + Ammonium  (cytosol)
   Genes: (WP_000194840.1 or SAG0111_RS118980) or (SAG0111_RS118980 or WP_000194840.1)
   MetaNetX MNXR81722

8. Carbamate kinase (CBMKr), EC 2.7.2.2
   ATP + Carbon dioxide + Ammonium <=> ADP + Carbamoyl phosphate + 2 proton  (cytosol)
   Genes: arcC [WP_001074357.1] or SAG0111_RS118680 or SAG0111_RS118995 or WP_000237846.1
   MetaNetX MNXR81878

9. N-acetylornithine carbamoyltransferase (ACOCT), EC 2.1.3.9
   N(2)-acetyl-L-ornithine + Carbamoyl phosphate => N-Acetyl-L-citrulline + hydrogenphosphate  (cytosol)
   Genes: WP_000141743.1 or tkt [WP_000141866.1] or SAG0111_RS112980 or SAG0111_RS117145 or QOR44_RS01285 [WP_000203489.1] or QOR44_RS01290 [WP_001203821.1]
   MetaNetX MNXR8742

10. Creatinine iminohydrolase (CRTNIH)
   creatinine + Water + proton <=> N-Methylhydantoin + Ammonium  (cytosol)
   Genes: SAG0111_RS115240

11. L-Erythro-4-Hydroxyglutamate:2-Oxoglutarate Aminotransferase (EHGLAT), EC 2.6.1.1
   2-Oxoglutarate + erythro-4-hydroxy-L-glutamate(1-) => 4-hydroxy-2-oxoglutarate(2-) + L-glutamate  (cytosol)
   Genes: QOR44_RS02875 [WP_000221826.1] or SAG0111_RS120600
   MetaNetX MNXR33771

12. 2-dehydro-3-deoxy-phosphogluconate aldolase (DDPGA), EC 4.1.2.14
   4-hydroxy-2-oxoglutarate(2-) <=> glyoxylate + Pyruvate  (cytosol)
   Genes: (SAG0111_RS115005 and SAG0111_RS115005) or SAG0111_RS115005
   MetaNetX MNXR1487

13. gamma-glutamyl-gamma aminobutyric acid dehydrogenase (GGGABADr), EC 1.2.1.-
   gamma-glutamyl-gamma-butyraldehyde + Water + Nicotinamide adenine dinucleotide phosphate <=> gamma-glutamyl-gamma aminobutyric acid + 2 proton + Nicotinamide adenine dinucleotide phosphate - reduced  (cytosol)
   Genes: WP_000542450.1 or SAG0111_RS116640
   MetaNetX MNXR2598

14. Gamma-glutamyl-gamma aminobutyric acid dehydrogenase, NAD (GGGABARr), EC 1.2.1.-
   gamma-glutamyl-gamma-butyraldehyde + Water + Nicotinamide adenine dinucleotide <=> gamma-glutamyl-gamma aminobutyric acid + 2 proton + Nicotinamide adenine dinucleotide - reduced  (cytosol)
   Genes: WP_000542450.1 or SAG0111_RS116640
   MetaNetX MNXR85589

15. methylthioadenosine nucleosidase (MTAN), EC 3.2.2.16
   5-Methylthioadenosine + Water => 5-Methylthio-D-ribose + Adenine  (cytosol)
   Genes: SAG0111_RS119275 and SAG0111_RS119275
   MetaNetX MNXR3638

16. L-ProlineNADP+ 5-oxidoreductase (P5CRyr), EC 1.5.1.2
   Nicotinamide adenine dinucleotide phosphate + L-proline <=> 1-Pyrroline-5-carboxylate + 2 proton + Nicotinamide adenine dinucleotide phosphate - reduced  (cytosol)
   Genes: WP_001865901.1 or SAG0111_RS114620
   MetaNetX MNXR7299

17. L-ProlineNAD+ 5-Oxidoreductase (PRO1x), EC 1.5.1.2, 1.5.99.8
   Nicotinamide adenine dinucleotide + L-proline => 1-Pyrroline-5-carboxylate + 2 proton + Nicotinamide adenine dinucleotide - reduced  (cytosol)
   Genes: SAG0111_RS114620 or WP_001865901.1
   Rhea 14108; KEGG R01248; MetaNetX MNXR102303

18. Succinylarginine dihydrolase (SADH), EC 2.6.1.69
   2 Water + 2 proton + N2-Succinyl-L-arginine => Carbon dioxide + 2 Ammonium + N2-Succinyl-L-ornithine  (cytosol)
   Genes: WP_000194840.1 or SAG0111_RS118980
   MetaNetX MNXR84149

Genes: SAG0111_RS115230, WP_000141743.1, tkt, SAG0111_RS112980, SAG0111_RS117145, QOR44_RS01285, QOR44_RS01290, SAG0111_RS117400, fsa, SAG0111_RS112985, SAG0111_RS113350, WP_000194840.1, SAG0111_RS118980, arcC, SAG0111_RS118680, SAG0111_RS118995, WP_000237846.1, SAG0111_RS115240, SAG0111_RS115005, QOR44_RS02875, SAG0111_RS120600, WP_000542450.1, SAG0111_RS116640, 1154835.3.728.peg, SAG0111_RS119275, WP_001865901.1, SAG0111_RS114620